# Metabolic pathways - Acetobacter sp. JWB (part 5 of 6)
KEGG pathway acet01100
Organism: Acetobacter sp. JWB (Prokaryotes > Bacteria > Alphaproteobacteria > Acetobacter)
Projected from a reference pathway through KEGG orthologs, so not all of it need apply to this organism.

Further reactions
  gamma-Glutamyl-gamma-aminobutyraldehyde <=> 4-(L-gamma-Glutamylamino)butanoate. gamma-Glutamyl-gamma-aminobutyraldehyde + NAD+ + H2O <=> 4-(L-gamma-Glutamylamino)butanoate + NADH + H+ (R07417, EC 1.2.1.99). Catalysed by 4-(gamma-glutamylamino)butanal dehydrogenase: DS739_13575.
  gamma-Glutamyl-gamma-aminobutyraldehyde <=> 4-(L-gamma-Glutamylamino)butanoate. gamma-Glutamyl-gamma-aminobutyraldehyde + NADP+ + H2O <=> 4-(L-gamma-Glutamylamino)butanoate + NADPH + H+ (R07418, EC 1.2.1.99). Catalysed by 4-(gamma-glutamylamino)butanal dehydrogenase: DS739_13575.
  5-Hydroxy-L-tryptophan <=> Serotonin. 5-Hydroxy-L-tryptophan <=> Serotonin + CO2 (R02701, EC 4.1.1.28). Catalysed by aromatic-L-amino-acid/L-tryptophan decarboxylase: DS739_05785.
  3,4-Dihydroxy-L-phenylalanine <=> Dopamine. 3,4-Dihydroxy-L-phenylalanine <=> Dopamine + CO2 (R02080, EC 4.1.1.28). Catalysed by aromatic-L-amino-acid/L-tryptophan decarboxylase: DS739_05785.
  1-Acyl-sn-glycerol 3-phosphate <=> Phosphatidate. Phosphatidate + CoA <=> 1-Acyl-sn-glycerol 3-phosphate + Acyl-CoA (R02241, EC 2.3.1.51). Catalysed by 1-acyl-sn-glycerol-3-phosphate acyltransferase: DS739_04050.
  2,5-Dioxopentanoate <=> 2-Oxoglutarate. 2,5-Dioxopentanoate + NADP+ + H2O <=> 2-Oxoglutarate + NADPH + H+ (R00264, EC 1.2.1.3). Catalysed by aldehyde dehydrogenase (NAD+): DS739_10170.
  (S)-1-Pyrroline-5-carboxylate <=> L-Proline. L-Proline + NAD+ <=> (S)-1-Pyrroline-5-carboxylate + NADH + H+ (R01248, EC 1.5.1.2). Catalysed by pyrroline-5-carboxylate reductase: DS739_12810.
  4-Amino-5-hydroxymethyl-2-methylpyrimidine diphosphate + 4-Methyl-5-(2-phosphooxyethyl)thiazole <=> Thiamin monophosphate. 4-Amino-5-hydroxymethyl-2-methylpyrimidine diphosphate + 4-Methyl-5-(2-phosphooxyethyl)thiazole <=> Diphosphate + Thiamin monophosphate (R03223, EC 2.5.1.3). Catalysed by thiamine-phosphate pyrophosphorylase: DS739_01450, DS739_05755.
  1,6-Anhydro-N-acetyl-beta-muramate <=> N-Acetylmuramic acid 6-phosphate. ATP + 1,6-Anhydro-N-acetyl-beta-muramate + H2O <=> ADP + N-Acetylmuramic acid 6-phosphate (R12755, EC 2.7.1.170). Catalysed by anhydro-N-acetylmuramic acid kinase: DS739_10640.
  Prephenate <=> 3-(4-Hydroxyphenyl)pyruvate. Prephenate + NAD+ <=> 3-(4-Hydroxyphenyl)pyruvate + CO2 + NADH + H+ (R01728, EC 1.3.1.12). Catalysed by cyclohexadieny/prephenate dehydrogenase: DS739_01150.
  L-Arogenate <=> L-Tyrosine. L-Arogenate + NAD+ <=> L-Tyrosine + CO2 + NADH + H+ (R00732, EC 1.3.1.43). Catalysed by cyclohexadieny/prephenate dehydrogenase: DS739_01150.
  L-Arogenate <=> L-Phenylalanine. L-Arogenate <=> L-Phenylalanine + H2O + CO2 (R00691, EC 4.2.1.51). Catalysed by prephenate dehydratase: DS739_06170.
  N-Acylsphingosine <=> Glucosylceramide. UDP-glucose + N-Acylsphingosine <=> UDP + Glucosylceramide (R01497, EC 2.4.1.80). Catalysed by ceramide glucosyltransferase: DS739_02120.
  Nitrite <=> Ammonia. Ammonia + 3 NAD+ + 2 H2O <=> Nitrite + 3 NADH + 3 H+ (R00787, EC 1.7.1.15). Catalysed by nitrite reductase (NADH) large subunit: nirD (DS739_13550).
  D-Glucose 1-phosphate <=> D-Glucose 6-phosphate (R08639, EC 5.4.2.2). Catalysed by phosphoglucomutase: DS739_00095.
  Ubiquinone + NADH + H+ => Ubiquinol + NAD+. Ubiquinone + NADH + H+ + 4 H+ <=> Ubiquinol + NAD+ + 4 H+ (R11945, EC 7.1.1.2). Catalysed by NADH-quinone oxidoreductase subunit A: DS739_08355; NADH-quinone oxidoreductase subunit B: DS739_08350; NADH-quinone oxidoreductase subunit C: DS739_08345; NADH-quinone oxidoreductase subunit D: DS739_08340; NADH-quinone oxidoreductase subunit E: DS739_08335; NADH-quinone oxidoreductase subunit F: DS739_08330; NADH-quinone oxidoreductase subunit G: DS739_08325; NADH-quinone oxidoreductase subunit H: DS739_08320; NADH-quinone oxidoreductase subunit I: DS739_08315; NADH-quinone oxidoreductase subunit J: DS739_08310; NADH-quinone oxidoreductase subunit K: DS739_08305; NADH-quinone oxidoreductase subunit L: DS739_08300; NADH-quinone oxidoreductase subunit M: DS739_03920; NADH-quinone oxidoreductase subunit N: DS739_08295.
  D-Ribose 5-phosphate <=> 5-Phospho-alpha-D-ribose 1-diphosphate. ATP + D-Ribose 5-phosphate <=> AMP + 5-Phospho-alpha-D-ribose 1-diphosphate (R01049, EC 2.7.6.1). Catalysed by ribose-phosphate pyrophosphokinase: DS739_02210.
  2-Oxoadipate <=> Glutaryl-CoA. 2-Oxoadipate + CoA + NAD+ <=> Glutaryl-CoA + CO2 + NADH + H+ (R01933, EC 1.2.1.-). Catalysed by dihydrolipoyl dehydrogenase: DS739_04030, lpdA; 2-oxoglutarate dehydrogenase E2 component (dihydrolipoamide succinyltransferase): DS739_04025.
  Malonyl-[acyl-carrier protein] + Hexadecanoyl-[acp] <=> 3-Oxostearoyl-[acp]. Hexadecanoyl-[acp] + Malonyl-[acyl-carrier protein] <=> 3-Oxostearoyl-[acp] + Acyl-carrier protein + CO2 (R07762, EC 2.3.1.179). Catalysed by 3-oxoacyl-[acyl-carrier-protein] synthase II: DS739_01830, fabF.
  3-Oxostearoyl-[acp] <=> (3R)-3-Hydroxyoctadecanoyl-[acyl-carrier protein]. 3-Oxostearoyl-[acp] + NADPH + H+ <=> (3R)-3-Hydroxyoctadecanoyl-[acyl-carrier protein] + NADP+ (R07763, EC 1.1.1.100). Catalysed by 3-oxoacyl-[acyl-carrier protein] reductase: DS739_01745, fabG.
  (3R)-3-Hydroxyoctadecanoyl-[acyl-carrier protein] <=> (2E)-Octadecenoyl-[acp]. (3R)-3-Hydroxyoctadecanoyl-[acyl-carrier protein] <=> (2E)-Octadecenoyl-[acp] + H2O (R07764, EC 2.3.1.-, 4.2.1.-). Catalysed by 3-hydroxyacyl-[acyl-carrier-protein] dehydratase: fabZ.
  (2E)-Octadecenoyl-[acp] <=> Octadecanoyl-[acyl-carrier protein]. (2E)-Octadecenoyl-[acp] + NADH + H+ <=> Octadecanoyl-[acyl-carrier protein] + NAD+ (R07765, EC 1.3.1.9). Catalysed by enoyl-[acyl-carrier protein] reductase I: DS739_06005; enoyl-[acyl-carrier protein] reductase II: DS739_05880.
  Retinol <=> Retinal. Retinol + NAD+ <=> Retinal + NADH + H+ (R02124, EC 1.1.1.1). Catalysed by S-(hydroxymethyl)glutathione dehydrogenase / alcohol dehydrogenase: DS739_06585; alcohol dehydrogenase, propanol-preferring: DS739_00205, DS739_04535.
  Pantetheine 4'-phosphate <=> Dephospho-CoA. Dephospho-CoA + H2O <=> Pantetheine 4'-phosphate + AMP (R03036, EC 3.6.1.9). Catalysed by nucleoside triphosphate diphosphatase: DS739_01755.
  3-Oxopropanoate <=> beta-Alanine. beta-Alanine + 2-Oxoglutarate <=> 3-Oxopropanoate + L-Glutamate (R00908, EC 2.6.1.19). Catalysed by 4-aminobutyrate aminotransferase / (S)-3-amino-2-methylpropionate transaminase / 5-aminovalerate transaminase: gabT.
  Propanoyl-CoA <=> Propanoyl phosphate. Propanoyl-CoA + Orthophosphate <=> Propanoyl phosphate + CoA (R00921, EC 2.3.1.8). Catalysed by phosphate acetyltransferase: DS739_07625.
  2,5-Dichloro-4-oxohex-2-enedioate <=> 2,5-Dichloro-carboxymethylenebut-2-en-4-olide. 2,5-Dichloro-carboxymethylenebut-2-en-4-olide + H2O <=> 2,5-Dichloro-4-oxohex-2-enedioate (R06835, EC 3.1.1.45). Catalysed by carboxymethylenebutenolidase: DS739_09045.
  L-Glutamate <=> L-Glutamine. L-Glutamine + H2O <=> L-Glutamate + Ammonia (R00256, EC 3.5.1.2, 6.3.5.5). Catalysed by carbamoyl-phosphate synthase large subunit: DS739_05175; carbamoyl-phosphate synthase small subunit: DS739_05180; phosphoribosylformylglycinamidine synthase subunit PurQ / glutaminase: DS739_06250.
  L-Glutamate <=> D-Glutamate (R00260, EC 5.1.1.3). Catalysed by glutamate racemase: DS739_05565.
  2-Oxoglutarate <=> L-Glutamate. 2 L-Glutamate + NADP+ <=> L-Glutamine + 2-Oxoglutarate + NADPH + H+ (R00114, EC 1.4.1.13). Catalysed by glutamate synthase (NADPH) large chain: DS739_10085; glutamate synthase (NADPH) small chain: DS739_10090.
  L-Glutamate <=> (S)-1-Pyrroline-5-carboxylate. (S)-1-Pyrroline-5-carboxylate + NAD+ + 2 H2O <=> L-Glutamate + NADH + H+ (R00707, EC 1.2.1.88). Catalysed by RHH-type transcriptional regulator, proline utilization regulon repressor / proline dehydrogenase / delta 1-pyrroline-5-carboxylate dehydrogenase: DS739_03730.
  (4R)-4-Hydroxy-2-oxoglutarate <=> L-erythro-4-Hydroxyglutamate. L-erythro-4-Hydroxyglutamate + 2-Oxoglutarate <=> (4R)-4-Hydroxy-2-oxoglutarate + L-Glutamate (R05052, EC 2.6.1.1). Catalysed by aspartate aminotransferase: DS739_09945, DS739_09950.
  L-erythro-4-Hydroxyglutamate <=> L-1-Pyrroline-3-hydroxy-5-carboxylate. L-1-Pyrroline-3-hydroxy-5-carboxylate + NAD+ + 2 H2O <=> L-erythro-4-Hydroxyglutamate + NADH + H+ (R04444, EC 1.2.1.88). Catalysed by RHH-type transcriptional regulator, proline utilization regulon repressor / proline dehydrogenase / delta 1-pyrroline-5-carboxylate dehydrogenase: DS739_03730.
  L-erythro-4-Hydroxyglutamate <=> L-1-Pyrroline-3-hydroxy-5-carboxylate. L-1-Pyrroline-3-hydroxy-5-carboxylate + NADP+ + 2 H2O <=> L-erythro-4-Hydroxyglutamate + NADPH + H+ (R04445, EC 1.2.1.88). Catalysed by RHH-type transcriptional regulator, proline utilization regulon repressor / proline dehydrogenase / delta 1-pyrroline-5-carboxylate dehydrogenase: DS739_03730.
  L-erythro-4-Hydroxyglutamate <=> L-4-Hydroxyglutamate semialdehyde. L-erythro-4-Hydroxyglutamate + NADH + H+ <=> L-4-Hydroxyglutamate semialdehyde + NAD+ + H2O (R05051, EC 1.2.1.88). Catalysed by RHH-type transcriptional regulator, proline utilization regulon repressor / proline dehydrogenase / delta 1-pyrroline-5-carboxylate dehydrogenase: DS739_03730.
  Glycolaldehyde <=> Glycolate. Glycolaldehyde + NAD+ + H2O <=> Glycolate + NADH + H+ (R01333, EC 1.2.1.21). Catalysed by lactaldehyde dehydrogenase / glycolaldehyde dehydrogenase: DS739_02445.
  Glycine <=> L-Threonine. L-Threonine <=> Glycine + Acetaldehyde (R00751, EC 4.1.2.48). Catalysed by threonine aldolase: DS739_02000.
  Acetate <=> Acetyl adenylate. ATP + Acetate <=> Diphosphate + Acetyl adenylate (R00316, EC 6.2.1.1). Catalysed by acetyl-CoA synthetase: acs.
  Acetyl adenylate <=> Acetyl-CoA. Acetyl adenylate + CoA <=> AMP + Acetyl-CoA (R00236, EC 6.2.1.1). Catalysed by acetyl-CoA synthetase: acs.
  Acetaldehyde <=> Acetate. Acetaldehyde + NAD+ + H2O <=> Acetate + NADH + H+ (R00710, EC 1.2.1.3). Catalysed by aldehyde dehydrogenase (NAD+): DS739_10170.
  alpha-D-Ribose 1,2-cyclic phosphate 5-phosphate <=> D-Ribose 1,5-bisphosphate. alpha-D-Ribose 1,2-cyclic phosphate 5-phosphate + H2O <=> D-Ribose 1,5-bisphosphate (R10205, EC 3.1.4.55). Catalysed by phosphoribosyl 1,2-cyclic phosphate phosphodiesterase: DS739_05990.
  Methylglyoxal <=> Pyruvate. Methylglyoxal + NAD+ + H2O <=> Pyruvate + NADH + H+ (R00203, EC 1.2.1.22). Catalysed by lactaldehyde dehydrogenase / glycolaldehyde dehydrogenase: DS739_02445.
  Pyruvate <=> (R)-Lactate. (R)-Lactate + 2 Ferricytochrome c <=> Pyruvate + 2 Ferrocytochrome c + 2 H+ (R00197, EC 1.1.2.4). Catalysed by D-lactate dehydrogenase (cytochrome): DS739_10700.
  Pyruvate <=> (R)-Lactate. (R)-Lactate + NAD+ <=> Pyruvate + NADH + H+ (R00704, EC 1.1.1.28). Catalysed by D-lactate dehydrogenase (quinone): DS739_10175.
  Pyruvate <=> L-Cysteine. L-Cysteine + H2O <=> Hydrogen sulfide + Pyruvate + Ammonia (R00782, EC 4.4.1.13). Catalysed by cysteine-S-conjugate beta-lyase: metC.
  L-Cystine <=> Thiocysteine. L-Cystine + H2O <=> Pyruvate + Ammonia + Thiocysteine (R02408, EC 4.4.1.13). Catalysed by cysteine-S-conjugate beta-lyase: metC.
  L-Cysteate <=> 3-Sulfopyruvate. L-Cysteate + 2-Oxoglutarate <=> 3-Sulfopyruvate + L-Glutamate (R02433, EC 2.6.1.1). Catalysed by aspartate aminotransferase: DS739_09945, DS739_09950.
  D-Alanine <=> D-Alanyl-D-alanine. ATP + 2 D-Alanine <=> ADP + Orthophosphate + D-Alanyl-D-alanine (R01150, EC 6.3.2.4). Catalysed by D-alanine-D-alanine ligase: DS739_09680.
  Pyruvate <=> Mercaptopyruvate. Mercaptopyruvate + Thioredoxin <=> Hydrogen sulfide + Pyruvate + Thioredoxin disulfide (R03105, EC 2.8.1.2). Catalysed by thiosulfate/3-mercaptopyruvate sulfurtransferase: DS739_02040, DS739_06205.
  3-Sulfinylpyruvate <=> 3-Sulfino-L-alanine. 3-Sulfino-L-alanine + 2-Oxoglutarate <=> 3-Sulfinylpyruvate + L-Glutamate (R02619, EC 2.6.1.1). Catalysed by aspartate aminotransferase: DS739_09945, DS739_09950.
  3-Sulfino-L-alanine <=> Sulfur dioxide. 3-Sulfino-L-alanine <=> L-Alanine + Sulfur dioxide (R00863, EC 4.1.1.12). Catalysed by aspartate 4-decarboxylase: DS739_02335, DS739_07955.
  L-Cysteine + [Enzyme]-cysteine <=> [Enzyme]-S-sulfanylcysteine. [Enzyme]-cysteine + L-Cysteine <=> [Enzyme]-S-sulfanylcysteine + L-Alanine (R07460, EC 2.8.1.7). Catalysed by cysteine desulfurase: DS739_12620, DS739_12625.
  Pyruvate <=> (R)-Lactate. (R)-Lactate + Quinone <=> Pyruvate + Hydroquinone (R11591, EC 1.1.5.12). Catalysed by D-lactate dehydrogenase (quinone): DS739_10175.
  Mercaptopyruvate <=> L-Cysteine. L-Cysteine + 2-Oxoglutarate <=> Mercaptopyruvate + Glutamate (R00896, EC 2.6.1.1). Catalysed by aspartate aminotransferase: DS739_09945, DS739_09950.
  Phosphoenolpyruvate <=> Pyruvate. Nucleoside triphosphate + Pyruvate <=> NDP + Phosphoenolpyruvate (R02320, EC 2.7.1.40). Catalysed by pyruvate kinase: pyk.
  2-Oxoglutarate <=> Succinyl-CoA. 2-Oxoglutarate + CoA + NAD+ <=> Succinyl-CoA + CO2 + NADH + H+ (R08549, EC 1.2.1.105). Catalysed by 2-oxoglutarate dehydrogenase E1 component: DS739_04020; dihydrolipoyl dehydrogenase: DS739_04030, lpdA; 2-oxoglutarate dehydrogenase E2 component (dihydrolipoamide succinyltransferase): DS739_04025.
  D-Glutamate <=> D-Glutamine. D-Glutamine + H2O <=> D-Glutamate + Ammonia (R01579, EC 3.5.1.2). Catalysed by phosphoribosylformylglycinamidine synthase subunit PurQ / glutaminase: DS739_06250.
  (S)-Methylmalonate semialdehyde <=> Methylmalonate. (S)-Methylmalonate semialdehyde + NAD+ + H2O <=> Methylmalonate + NADH + H+ (R03869, EC 1.2.1.3). Catalysed by aldehyde dehydrogenase (NAD+): DS739_10170.
  (S)-Methylmalonate semialdehyde <=> L-3-Aminoisobutanoate. L-3-Aminoisobutanoate + 2-Oxoglutarate <=> (S)-Methylmalonate semialdehyde + L-Glutamate (R04188, EC 2.6.1.22). Catalysed by 4-aminobutyrate aminotransferase / (S)-3-amino-2-methylpropionate transaminase / 5-aminovalerate transaminase: gabT.
  D-Phenylalanine <=> Phenylpyruvate. D-Phenylalanine + H2O + Quinone <=> Phenylpyruvate + Ammonia + Hydroquinone (R01374, EC 1.4.5.1). Catalysed by D-amino-acid dehydrogenase: DS739_03085, DS739_12150.
  L-Phenylalanine <=> Phenethylamine. L-Phenylalanine <=> Phenethylamine + CO2 (R00699, EC 4.1.1.28). Catalysed by aromatic-L-amino-acid/L-tryptophan decarboxylase: DS739_05785.
  GTP <=> GMP. GTP + H2O <=> GMP + Diphosphate (R00426, EC 3.6.1.9). Catalysed by nucleoside triphosphate diphosphatase: DS739_01755.
  GTP <=> Guanosine 3'-diphosphate 5'-triphosphate. ATP + GTP <=> AMP + Guanosine 3'-diphosphate 5'-triphosphate (R00429, EC 2.7.6.5). Catalysed by GTP diphosphokinase / guanosine-3',5'-bis(diphosphate) 3'-diphosphatase: DS739_03440.
  Guanosine 3'-diphosphate 5'-triphosphate <=> Guanosine 3',5'-bis(diphosphate). Guanosine 3'-diphosphate 5'-triphosphate + H2O <=> Guanosine 3',5'-bis(diphosphate) + Orthophosphate (R03409, EC 3.6.1.11, 3.6.1.40). Catalysed by exopolyphosphatase / guanosine-5'-triphosphate,3'-diphosphate pyrophosphatase: DS739_04640, DS739_07705.
  Guanosine 3',5'-bis(diphosphate) <=> GDP. Guanosine 3',5'-bis(diphosphate) + H2O <=> GDP + Diphosphate (R00336, EC 3.1.7.2). Catalysed by GTP diphosphokinase / guanosine-3',5'-bis(diphosphate) 3'-diphosphatase: DS739_03440.
  GDP <=> GTP. GTP + Pyruvate <=> GDP + Phosphoenolpyruvate (R00430, EC 2.7.1.40). Catalysed by pyruvate kinase: pyk.
  GTP <=> 3',5'-Cyclic GMP. GTP <=> 3',5'-Cyclic GMP + Diphosphate (R00434, EC 4.6.1.1). Catalysed by adenylate cyclase: DS739_04645.
  Guanine <=> GMP. GMP + Diphosphate <=> Guanine + 5-Phospho-alpha-D-ribose 1-diphosphate (R01229, EC 2.4.2.22). Catalysed by xanthine phosphoribosyltransferase: DS739_08955.
  Xanthine <=> Xanthosine 5'-phosphate. Xanthosine 5'-phosphate + Diphosphate <=> Xanthine + 5-Phospho-alpha-D-ribose 1-diphosphate (R02142, EC 2.4.2.22). Catalysed by xanthine phosphoribosyltransferase: DS739_08955.
  dGTP <=> dGMP. dGTP + H2O <=> dGMP + Diphosphate (R01855, EC 3.6.1.-). Catalysed by XTP/dITP diphosphohydrolase: rdgB (DS739_00395).
  dGTP <=> Deoxyguanosine. dGTP + H2O <=> Deoxyguanosine + Triphosphate (R01856, EC 3.1.5.1). Catalysed by dGTPase: DS739_10405.
  Tetrahydrofolate <=> 10-Formyltetrahydrofolate. 10-Formyltetrahydrofolate + H2O <=> Formate + Tetrahydrofolate (R00944, EC 3.5.1.10). Catalysed by formyltetrahydrofolate deformylase: purU (DS739_02840).
  Folinic acid <=> 5,10-Methenyltetrahydrofolate. ATP + Folinic acid + H+ <=> ADP + Orthophosphate + 5,10-Methenyltetrahydrofolate (R02301, EC 6.3.3.2). Catalysed by 5-formyltetrahydrofolate cyclo-ligase: DS739_01420.
  Tetrahydrofolate <=> 10-Formyltetrahydrofolate. L-Methionyl-tRNA + 10-Formyltetrahydrofolate <=> Tetrahydrofolate + N-Formylmethionyl-tRNA (R03940, EC 2.1.2.9). Catalysed by methionyl-tRNA formyltransferase: DS739_03580.
  Tetrahydrofolate <=> 5,10-Methenyltetrahydrofolate. 5'-Phosphoribosylglycinamide + 5,10-Methenyltetrahydrofolate + H2O <=> 5'-Phosphoribosyl-N-formylglycinamide + Tetrahydrofolate (R04326, EC 2.1.2.2). Catalysed by phosphoribosylglycinamide formyltransferase 1: DS739_04620.
  Thiosulfate <=> Sulfite. Thiosulfate + Cyanide ion <=> Sulfite + Thiocyanate (R01931, EC 2.8.1.1). Catalysed by thiosulfate/3-mercaptopyruvate sulfurtransferase: DS739_02040, DS739_06205.
  Adenosine <=> Adenine. Adenosine + Orthophosphate <=> Adenine + alpha-D-Ribose 1-phosphate (R01561, EC 2.4.2.1). Catalysed by purine-nucleoside/S-methyl-5'-thioadenosine phosphorylase / adenosine deaminase: pgeF.
  AMP <=> Adenine. AMP + Diphosphate <=> Adenine + 5-Phospho-alpha-D-ribose 1-diphosphate (R00190, EC 2.4.2.7). Catalysed by adenine phosphoribosyltransferase: DS739_00495.
  ATP <=> AMP. ATP + H2O <=> AMP + Diphosphate (R00087, EC 3.6.1.9). Catalysed by nucleoside triphosphate diphosphatase: DS739_01755.
  ATP <=> 3',5'-Cyclic AMP. ATP <=> 3',5'-Cyclic AMP + Diphosphate (R00089, EC 4.6.1.1). Catalysed by adenylate cyclase: DS739_04645.
  dATP <=> dADP. dATP + Pyruvate <=> dADP + Phosphoenolpyruvate (R01138, EC 2.7.1.40). Catalysed by pyruvate kinase: pyk.
  dADP <=> dAMP. ATP + dAMP <=> ADP + dADP (R01547, EC 2.7.4.3). Catalysed by adenylate kinase: DS739_04995.
  Methanesulfonic acid <=> Sulfite. Methanesulfonic acid + Reduced FMN + Oxygen <=> FMN + Sulfite + H2O + Formaldehyde (R10206, EC 1.14.14.34, 1.14.14.5). Catalysed by alkanesulfonate monooxygenase: ssuD (DS739_06980).
  Cob(I)yrinate a,c diamide <=> Adenosyl cobyrinate a,c diamide. Cob(I)yrinate a,c diamide + ATP <=> Adenosyl cobyrinate a,c diamide + Triphosphate (R05220, EC 2.5.1.17). Catalysed by cob(I)alamin adenosyltransferase: DS739_03775; cob(I)alamin adenosyltransferase: cobO.
  1-(5'-Phosphoribosyl)-5-amino-4-imidazolecarboxamide <=> 5-Amino-4-imidazolecarboxyamide. 1-(5'-Phosphoribosyl)-5-amino-4-imidazolecarboxamide + Diphosphate <=> 5-Amino-4-imidazolecarboxyamide + 5-Phospho-alpha-D-ribose 1-diphosphate (R04378, EC 2.4.2.7). Catalysed by adenine phosphoribosyltransferase: DS739_00495.
  Dimethylallyl diphosphate <=> tRNA containing 6-isopentenyladenosine. Dimethylallyl diphosphate + tRNA adenine <=> Diphosphate + tRNA containing 6-isopentenyladenosine (R01122, EC 2.5.1.75). Catalysed by tRNA dimethylallyltransferase: DS739_09810.
  D-Fructose <=> D-Fructose 6-phosphate. ATP + D-Fructose <=> ADP + D-Fructose 6-phosphate (R00760, EC 2.7.1.4). Catalysed by fructokinase: DS739_07715.
  D-Fructose 1-phosphate <=> Glycerone phosphate. D-Fructose 1-phosphate <=> Glycerone phosphate + D-Glyceraldehyde (R02568, EC 4.1.2.13). Catalysed by fructose-bisphosphate aldolase, class I: DS739_01445.
  CTP <=> CMP. CTP + H2O <=> CMP + Diphosphate (R00515, EC 3.6.1.9, 3.6.1.-). Catalysed by nucleoside triphosphate diphosphatase: DS739_01755; nucleoside triphosphate pyrophosphatase: DS739_00085, maf (DS739_10135).
  CDP <=> CMP. ATP + CMP <=> ADP + CDP (R00512, EC 2.7.4.25). Catalysed by CMP/dCMP kinase: DS739_00375.
  dCTP <=> dUTP. dCTP + H2O <=> dUTP + Ammonia (R02325, EC 3.5.4.13). Catalysed by dCTP deaminase: DS739_02095.
  dUDP <=> dUMP. ATP + dUMP <=> ADP + dUDP (R02098, EC 2.7.4.9). Catalysed by dTMP kinase: tmk.
  L-Lysine <=> (3S)-3,6-Diaminohexanoate (R00461, EC 5.4.3.2). Catalysed by lysine 2,3-aminomutase: DS739_01475.
  L-Pipecolate <=> Delta1-Piperideine-2-carboxylate. L-Pipecolate + NAD+ <=> Delta1-Piperideine-2-carboxylate + NADH + H+ (R02201, EC 1.5.1.1). Catalysed by 1-piperideine-2-carboxylate/1-pyrroline-2-carboxylate reductase [NAD(P)H]: DS739_04260.
  L-Serine <=> 5,10-Methylenetetrahydromethanopterin. L-Serine + 5,6,7,8-Tetrahydromethanopterin <=> 5,10-Methylenetetrahydromethanopterin + Glycine + H2O (R09099, EC 2.1.2.1). Catalysed by glycine hydroxymethyltransferase: DS739_09850.
  Chitobiose <=> N-Acetyl-D-glucosamine. Chitobiose + H2O <=> 2 N-Acetyl-D-glucosamine (R00022, EC 3.2.1.52). Catalysed by hexosaminidase: DS739_02285.
  Uroporphyrinogen I <=> Coproporphyrinogen I. Uroporphyrinogen I <=> Coproporphyrinogen I + 4 CO2 (R04972, EC 4.1.1.37). Catalysed by uroporphyrinogen decarboxylase: DS739_00080.
  Heme <=> Heme O. Heme + H2O + trans,trans-Farnesyl diphosphate <=> Heme O + Diphosphate (R07411, EC 2.5.1.141). Catalysed by heme o synthase: DS739_08545.
  Heme O <=> Heme A. Heme O + H2O + 2 Acceptor <=> Heme A + 2 Reduced acceptor (R07412, EC 1.17.99.9). Catalysed by heme a synthase: DS739_00475.
  L-Proline <=> 1-Pyrroline-2-carboxylate. L-Proline + NAD+ <=> 1-Pyrroline-2-carboxylate + NADH + H+ (R01246, EC 1.5.1.1). Catalysed by 1-piperideine-2-carboxylate/1-pyrroline-2-carboxylate reductase [NAD(P)H]: DS739_04260.
  L-Proline <=> 1-Pyrroline-2-carboxylate. L-Proline + NADP+ <=> 1-Pyrroline-2-carboxylate + NADPH + H+ (R01249, EC 1.5.1.1). Catalysed by 1-piperideine-2-carboxylate/1-pyrroline-2-carboxylate reductase [NAD(P)H]: DS739_04260.
  Hydroxyproline <=> L-1-Pyrroline-3-hydroxy-5-carboxylate. Hydroxyproline + NAD+ <=> L-1-Pyrroline-3-hydroxy-5-carboxylate + NADH + H+ (R03291, EC 1.5.1.2). Catalysed by pyrroline-5-carboxylate reductase: DS739_12810.
  Hydroxyproline <=> L-1-Pyrroline-3-hydroxy-5-carboxylate. Hydroxyproline + NADP+ <=> L-1-Pyrroline-3-hydroxy-5-carboxylate + NADPH + H+ (R03293, EC 1.5.1.2). Catalysed by pyrroline-5-carboxylate reductase: DS739_12810.
  alpha-D-Ribose 1-phosphate <=> D-Ribose 5-phosphate (R01057, EC 5.4.2.2). Catalysed by phosphoglucomutase: DS739_00095.
  UMP <=> UTP. UTP + H2O <=> UMP + Diphosphate (R00662, EC 3.6.1.9, 3.6.1.-). Catalysed by nucleoside triphosphate diphosphatase: DS739_01755; nucleoside triphosphate pyrophosphatase: DS739_00085, maf.
  UMP <=> Uracil. UMP + Diphosphate <=> Uracil + 5-Phospho-alpha-D-ribose 1-diphosphate (R00966, EC 2.4.2.9). Catalysed by uracil phosphoribosyltransferase: DS739_08970.
  Riboflavin <=> FMN. FMN + H2O <=> Riboflavin + Orthophosphate (R00548, EC 3.1.3.2). Catalysed by 4-phytase / acid phosphatase: DS739_01710; acid phosphatase (class A): DS739_07840.
  Thiamin diphosphate <=> Thiamin triphosphate. Thiamin diphosphate + ADP <=> Thiamin triphosphate + AMP (R11319, EC 2.7.4.3). Catalysed by adenylate kinase: DS739_04995.
  1-Phosphatidyl-D-myo-inositol <=> Inositol 1-phosphate. 1-Phosphatidyl-D-myo-inositol + H2O <=> Inositol 1-phosphate + 1,2-Diacyl-sn-glycerol (R03332, EC 3.1.4.3). Catalysed by phospholipase C: DS739_07850.
  Inositol 1-phosphate <=> myo-Inositol. Inositol 1-phosphate + H2O <=> myo-Inositol + Orthophosphate (R01185, EC 3.1.3.25). Catalysed by myo-inositol-1(or 4)-monophosphatase: DS739_06095, DS739_09030.
  Menaquinone <=> Menaquinol. Menaquinone + H+ + NADH <=> Menaquinol + NAD+ (R02964, EC 1.6.5.2). Catalysed by NAD(P)H dehydrogenase (quinone): DS739_09290.
  2-Polyprenyl-6-methoxyphenol <=> 2-Polyprenyl-6-methoxy-1,4-benzoquinone. 2-Polyprenyl-6-methoxyphenol + Oxygen <=> 2-Polyprenyl-6-methoxy-1,4-benzoquinone + H2O (R08773, EC 1.14.13.-). Catalysed by 2-octaprenyl-6-methoxyphenol hydroxylase: DS739_09000.
  2-Polyprenyl-6-methoxy-1,4-benzoquinone <=> 2-Polyprenyl-3-methyl-6-methoxy-1,4-benzoquinone. 2-Polyprenyl-6-methoxy-1,4-benzoquinone + S-Adenosyl-L-methionine <=> 2-Polyprenyl-3-methyl-6-methoxy-1,4-benzoquinone + S-Adenosyl-L-homocysteine (R08774). Catalysed by demethylmenaquinone methyltransferase / 2-methoxy-6-polyprenyl-1,4-benzoquinol methylase: DS739_06410.
  Links Ubiquinol and Ubiquinone. 2 Ubiquinol + Oxygen + 4 H+ <=> 2 Ubiquinone + 2 H2O + 4 H+ (R11325, EC 7.1.1.7). Catalysed by cytochrome bd ubiquinol oxidase subunit I: DS739_07915, DS739_10560, DS739_13665; cytochrome bd ubiquinol oxidase subunit II: cydB (DS739_07910), cydB (DS739_10555), cydB (DS739_13660).
  Links Ubiquinol and Ubiquinone. 2 Ubiquinol + Oxygen + 8 H+ <=> 2 Ubiquinone + 2 H2O + 8 H+ (R11335, EC 7.1.1.3). Catalysed by cytochrome o ubiquinol oxidase subunit II: cyoA (DS739_00540); cytochrome o ubiquinol oxidase subunit I: cyoB (DS739_00545).
  meso-2,6-Diaminoheptanedioate <=> UDP-N-acetylmuramoyl-L-alanyl-gamma-D-glutamyl-meso-2,6-diaminopimelate. ATP + UDP-N-acetylmuramoyl-L-alanyl-D-glutamate + meso-2,6-Diaminoheptanedioate <=> ADP + Orthophosphate + UDP-N-acetylmuramoyl-L-alanyl-gamma-D-glutamyl-meso-2,6-diaminopimelate (R02788, EC 6.3.2.13). Catalysed by UDP-N-acetylmuramoyl-L-alanyl-D-glutamate--2,6-diaminopimelate ligase: DS739_09640.
  UDP-N-acetylmuramoyl-L-alanyl-gamma-D-glutamyl-meso-2,6-diaminopimelate <=> UDP-N-acetylmuramoyl-L-alanyl-D-glutamyl-6-carboxy-L-lysyl-D-alanyl-D-alanine. ATP + UDP-N-acetylmuramoyl-L-alanyl-gamma-D-glutamyl-meso-2,6-diaminopimelate + D-Alanyl-D-alanine <=> ADP + Orthophosphate + UDP-N-acetylmuramoyl-L-alanyl-D-glutamyl-6-carboxy-L-lysyl-D-alanyl-D-alanine (R04617, EC 6.3.2.10). Catalysed by UDP-N-acetylmuramoyl-tripeptide--D-alanyl-D-alanine ligase: murF (DS739_09645).
  Undecaprenyl-diphospho-N-acetylmuramoyl-L-alanyl-D-glutamyl-meso-2,6-diaminopimeloyl-D-alanyl-D-alanine <=> Undecaprenyl-diphospho-N-acetylmuramoyl-(N-acetylglucosamine)-L-alanyl-D-glutamyl-meso-2,6-diaminopimeloyl-D-alanyl-D-alanine. Undecaprenyl-diphospho-N-acetylmuramoyl-L-alanyl-D-glutamyl-meso-2,6-diaminopimeloyl-D-alanyl-D-alanine + UDP-N-acetyl-alpha-D-glucosamine <=> Undecaprenyl-diphospho-N-acetylmuramoyl-(N-acetylglucosamine)-L-alanyl-D-glutamyl-meso-2,6-diaminopimeloyl-D-alanyl-D-alanine + UDP (R05032, EC 2.4.1.227). Catalysed by UDP-N-acetylglucosamine--N-acetylmuramyl-(pentapeptide) pyrophosphoryl-undecaprenol N-acetylglucosamine transferase: murG (DS739_09665).
  UDP-glucose <=> D-Glucose 1-phosphate. UDP-glucose + H2O <=> UMP + D-Glucose 1-phosphate (R00287, EC 3.6.1.9). Catalysed by nucleoside triphosphate diphosphatase: DS739_01755.
  alpha,alpha-Trehalose <=> D-Glucose. alpha,alpha-Trehalose + H2O <=> 2 D-Glucose (R00010, EC 3.2.1.28). Catalysed by alpha,alpha-trehalase: DS739_06580.
  UDP-glucose <=> alpha,alpha'-Trehalose 6-phosphate. UDP-glucose + alpha-D-Glucose 6-phosphate <=> UDP + alpha,alpha'-Trehalose 6-phosphate (R02737, EC 2.4.1.15). Catalysed by trehalose 6-phosphate synthase: DS739_01315.
  alpha,alpha'-Trehalose 6-phosphate <=> alpha,alpha-Trehalose. alpha,alpha'-Trehalose 6-phosphate + H2O <=> alpha,alpha-Trehalose + Orthophosphate (R02778, EC 3.1.3.12). Catalysed by trehalose 6-phosphate phosphatase: otsB (DS739_01310).
  D-Glucuronolactone <=> D-Glucarate. D-Glucuronolactone + NAD+ + 2 H2O <=> D-Glucarate + NADH + H+ (R02957, EC 1.2.1.3). Catalysed by aldehyde dehydrogenase (NAD+): DS739_10170.
  O-Succinyl-L-homoserine <=> L-Homocysteine. O-Succinyl-L-homoserine + Hydrogen sulfide <=> L-Homocysteine + Succinate (R01288, EC 2.5.1.-). Catalysed by O-succinylhomoserine sulfhydrylase: metZ (DS739_09175).
  Indole-3-acetaldehyde <=> Indole-3-acetate. Indole-3-acetaldehyde + NAD+ + H2O <=> Indole-3-acetate + NADH + H+ (R02678, EC 1.2.1.3). Catalysed by aldehyde dehydrogenase (NAD+): DS739_10170.
  3-Hydroxyanthranilate <=> Cinnavalininate. 2 3-Hydroxyanthranilate + 4 Oxygen <=> Cinnavalininate + 2 Superoxide + 2 Hydrogen peroxide + 2 H+ (R02670, EC 1.11.1.6). Catalysed by catalase: DS739_06805.
  Nicotinate D-ribonucleotide <=> Nicotinate. Nicotinate D-ribonucleotide + Diphosphate + ADP + Orthophosphate <=> Nicotinate + 5-Phospho-alpha-D-ribose 1-diphosphate + ATP + H2O + H+ (R01724, EC 6.3.4.21). Catalysed by nicotinate phosphoribosyltransferase: DS739_09750.
  Nicotinate <=> Nicotinamide. Nicotinamide + H2O <=> Nicotinate + Ammonia (R01268, EC 3.5.1.19). Catalysed by nicotinamidase/pyrazinamidase: DS739_09765.
  Nicotinate D-ribonucleotide <=> Deamino-NAD+. Deamino-NAD+ + H2O <=> AMP + Nicotinate D-ribonucleotide (R03004, EC 3.6.1.9). Catalysed by nucleoside triphosphate diphosphatase: DS739_01755.
  NAD+ <=> NADP+. ATP + NAD+ <=> ADP + NADP+ (R00104, EC 2.7.1.23). Catalysed by NAD+ kinase: DS739_10040.
  NAD+ <=> NADP+. NADPH + NAD+ + H+ <=> NADP+ + NADH + H+ (R13176, EC 7.1.1.1). Catalysed by proton-translocating NAD(P)+ transhydrogenase subunit alpha: DS739_00215, DS739_00220; proton-translocating NAD(P)+ transhydrogenase subunit beta: DS739_00210.
  dGDP <=> dGTP. dGTP + Pyruvate <=> dGDP + Phosphoenolpyruvate (R01858, EC 2.7.1.40). Catalysed by pyruvate kinase: pyk.
  dGDP <=> dGMP. ATP + dGMP <=> ADP + dGDP (R02090, EC 2.7.4.8). Catalysed by guanylate kinase: DS739_03660.
  dCDP <=> dCMP. ATP + dCMP <=> ADP + dCDP (R01665, EC 2.7.4.25). Catalysed by CMP/dCMP kinase: DS739_00375.
  L-Alanine <=> L-Aspartate. L-Aspartate <=> L-Alanine + CO2 (R00397, EC 4.1.1.12). Catalysed by aspartate 4-decarboxylase: DS739_02335, DS739_07955.
  L-Alanine <=> D-Alanine (R00401, EC 5.1.1.1). Catalysed by alanine racemase: alr (DS739_12155).
  Formate <=> CO2. Formate + NAD+ <=> H+ + CO2 + NADH (R00519, EC 1.17.1.9). Catalysed by formate dehydrogenase iron-sulfur subunit: fdxH (DS739_07690); formate dehydrogenase subunit gamma: DS739_07685.
  Indole <=> L-Tryptophan. L-Serine + Indole <=> L-Tryptophan + H2O (R00674, EC 4.2.1.20). Catalysed by tryptophan synthase alpha chain: DS739_01655; tryptophan synthase beta chain: trpB.
  Pyridoxal phosphate <=> Pyridoxamine phosphate. Pyridoxamine phosphate + H2O + Oxygen <=> Pyridoxal phosphate + Ammonia + Hydrogen peroxide (R00277, EC 1.4.3.5). Catalysed by pyridoxamine 5'-phosphate oxidase: pdxH.
  D-Gluconic acid <=> D-Glucono-1,5-lactone. D-Glucono-1,5-lactone + H2O <=> D-Gluconic acid (R01519, EC 3.1.1.17). Catalysed by gluconolactonase: DS739_03060.
  D-Glucono-1,5-lactone <=> D-Glucose. D-Glucose + Ubiquinone <=> D-Glucono-1,5-lactone + Ubiquinol (R06620, EC 1.1.5.2). Catalysed by quinoprotein glucose dehydrogenase: DS739_03140, DS739_07575.
